Organism: Homo sapiens
Category: Metabolic

Steps
1. NADH + Dihydroxyacetone phosphate + Hydrogen Ion => NAD + Glycerol 3-phosphate; catalyst: Glycerol-3-phosphate dehydrogenase [NAD(+)], cytoplasmic (GPD1)
2. Glycerol 3-phosphate + cis-Vaccenoyl-CoA => Coenzyme A + LPA(18:1(11Z)/0:0); catalyst: Glycerol-3-phosphate acyltransferase 1, mitochondrial (GPAM)
3. Oleoyl-CoA + LPA(18:1(11Z)/0:0) => Coenzyme A + PA(18:1(11Z)/18:1(9Z)); catalyst: 1-acyl-sn-glycerol-3-phosphate acyltransferase alpha (AGPAT1)
4. Water + PA(18:1(11Z)/18:1(9Z)) => DG(18:1(11Z)/18:1(9Z)/0:0) + Phosphate; catalyst: Phosphatidate phosphatase LPIN1 (LPIN1)
5. DG(18:1(11Z)/18:1(9Z)/0:0) + Erucoyl-CoA => Coenzyme A + TG(18:1(11Z)/18:1(9Z)/22:1(13Z)); catalyst: Diacylglycerol O-acyltransferase 1 (DGAT1)

Linked pathways
Glycolysis via Dihydroxyacetone phosphate

Proteins
Glycerol-3-phosphate acyltransferase 1, mitochondrial (GPAM, Q9HCL2); Glycerol-3-phosphate dehydrogenase [NAD(+)], cytoplasmic (GPD1, P21695); 1-acyl-sn-glycerol-3-phosphate acyltransferase alpha (AGPAT1, Q99943); Diacylglycerol O-acyltransferase 1 (DGAT1, O75907); Phosphatidate phosphatase LPIN1 (LPIN1, Q14693)

Metabolites
Coenzyme A; DG(18:1(11Z)/18:1(9Z)/0:0); Dihydroxyacetone phosphate; Erucoyl-CoA; Glycerol 3-phosphate; Hydrogen Ion; LPA(18:1(11Z)/0:0); NAD; NADH; Oleoyl-CoA; PA(18:1(11Z)/18:1(9Z)); Phosphate; TG(18:1(11Z)/18:1(9Z)/22:1(13Z)); Water; cis-Vaccenoyl-CoA

Description
A triglyceride (TG, triacylglycerol, TAG, or triacylglyceride) is an ester derived from glycerol and three fatty acids. Triglycerides are the main constituents of body fat in humans and other animals, as well as vegetable fat. They are also present in the blood to enable the bidirectional transference of adipose fat and blood glucose from the liver, and are a major component of human skin oils. (Wikipedia) De novo biosynthesis of triglycerides is also known as the phosphatidic acid pathway, and it is mainly associated with the liver and adipose tissue. All membrane-localized enzymes are coloured dark green in the image. First, dihydroxyacetone phosphate (or glycerone phosphate) from glycolysis is used by the cytosolic enzyme glycerol-3-phosphate dehydrogenase [NAD(+)] to synthesize sn-glycerol 3-phosphate. Second, the mitochondrial outer membrane enzyme glycerol-3-phosphate acyltransferase esterifies an acyl-group to the sn-1 position of sn-glycerol 3-phosphate to form 1-acyl-sn-glycerol 3-phosphate (lysophosphatidic acid or LPA). The next three steps are localized to the endoplasmic reticulum membrane. The enzyme 1-acyl-sn-glycerol-3-phosphate acyltransferase converts LPA into phosphatidic acid (1,2-diacyl-sn-glycerol 3-phosphate) by esterifying an acyl-group to the sn-2 position of the glycerol backbone. Next, magnesium-dependent phosphatidate phosphatase catalyzes the conversion of phosphatidic acid into diacylglycerol. Last, the enzyme diacylglycerol O-acyltransferase synthesizes triacylglycerol from diacylglycerol and a fatty acyl-CoA.

References
PMID 18238778, PMID 21873652, PMID 16214399, PMID 8944226, PMID 24549054, PMID 7772607, PMID 14702039, PMID 17974005

Pathway: De Novo Triacylglycerol Biosynthesis TG(18:1(11Z)/18:1(9Z)/22:1(13Z)) (SMP0021835, PW022710)